PHAs Metabolism in an organism or community that the file does not name
Subsystem of SRR9205982.asm1 (Gibbons-Lab/2021_microbiome_course_data), a genome-scale metabolic model of an organism or community that the file does not name. It holds 70 reactions and 3 genes.
The model file names no subsystems; reactions are grouped by the subsystem or pathway that their identifiers have in BiGG, VMH, KEGG or MetaCyc, so a group may be only a fragment of its pathway.

1. 3 Hydroxyacyl ACPCoA Transacylase
   (R)-3-Hydroxyoctanoyl-[acyl-carrier protein] + CoA <=> Acyl carrier protein + (R)-Hydroxyoctanoyl-CoA  (cytosol)

2. R hydroxy acyl CoA thioesterase  C80
   (R)-Hydroxyoctanoyl-CoA + H2O => 3 hydroxyoctanoic acid + CoA + H+  (cytosol)

3. R 3 Hydroxyacid Acyl CoA Synthetase  C80
   3 hydroxyoctanoic acid + ATP + CoA => (R)-Hydroxyoctanoyl-CoA + AMP + Diphosphate  (cytosol)
   Genes: k141_101_73 or k141_39_74

4. 3R  3 Hydroxyacyl CoANADP oxidoreductase, EC 1.1.1.36
   3-Oxooctanoyl-CoA + H+ + NADPH <=> (R)-Hydroxyoctanoyl-CoA + NADP+  (cytosol)
   Genes: k141_51_76

5. R 3 Hydroxyacid Acyl CoA Synthetase  C40
   ATP + (R)-3-Hydroxybutanoate + CoA => (R)-3-Hydroxybutyryl-CoA + AMP + Diphosphate  (cytosol)
   Genes: k141_101_73 or k141_39_74

6. 3R  3 Hydroxyacyl CoANADP oxidoreductase, EC 1.1.1.36
   3-Oxodecanoyl-CoA + H+ + NADPH <=> (R)-Hydroxydecanoyl-CoA + NADP+  (cytosol)
   Genes: k141_51_76

7. R hydroxy acyl CoA thioesterase  C100
   (R)-Hydroxydecanoyl-CoA + H2O => 3 hydroxydecanoic acid + CoA + H+  (cytosol)

8. R 3 Hydroxyacid Acyl CoA Synthetase  C100
   3 hydroxydecanoic acid + ATP + CoA => (R)-Hydroxydecanoyl-CoA + AMP + Diphosphate  (cytosol)
   Genes: k141_101_73 or k141_39_74

9. R  Hydroxyacyl CoANADP oxidoreductase
   3-Oxododecanoyl-CoA + H+ + NADPH <=> (R)-3-Hydroxydodecanoyl-CoA + NADP+  (cytosol)
   Genes: k141_51_76

10. R hydroxy acyl CoA thioesterase  C120
   (R)-3-Hydroxydodecanoyl-CoA + H2O => 3 Hydroxydodecanoic acid + CoA + H+  (cytosol)

11. R 3 Hydroxyacid Acyl CoA Synthetase  C120
   3 Hydroxydodecanoic acid + ATP + CoA => (R)-3-Hydroxydodecanoyl-CoA + AMP + Diphosphate  (cytosol)
   Genes: k141_101_73 or k141_39_74

12. R  Hydroxyacyl CoANADP oxidoreductase
   3 oxo 5Z dodedecenyl CoA + H+ + NADPH <=> (R)-Hydroxydodecanoyl-5-en-CoA + NADP+  (cytosol)
   Genes: k141_51_76

13. R hydroxy acyl CoA thioesterase  C121
   (R)-Hydroxydodecanoyl-5-en-CoA + H2O => 3 Hydroxydodecanoic 5 en acid + CoA + H+  (cytosol)

14. R 3 Hydroxyacid Acyl CoA Synthetase  C121
   3 Hydroxydodecanoic 5 en acid + ATP + CoA => (R)-Hydroxydodecanoyl-5-en-CoA + AMP + Diphosphate  (cytosol)
   Genes: k141_101_73 or k141_39_74

15. R  Hydroxyacyl CoANADP oxidoreductase
   3 oxo 6Z dodedecenyl CoA + H+ + NADPH <=> 3 hydroxy 6Z dodedecenyl CoA + NADP+  (cytosol)
   Genes: k141_51_76

16. R hydroxy acyl CoA thioesterase  C121d6
   3 hydroxy 6Z dodedecenyl CoA + H2O => 3 Hydroxydodecanoic 6 en acid + CoA + H+  (cytosol)

17. R 3 Hydroxyacid Acyl CoA Synthetase  C121d6
   3 Hydroxydodecanoic 6 en acid + ATP + CoA => 3 hydroxy 6Z dodedecenyl CoA + AMP + Diphosphate  (cytosol)
   Genes: k141_101_73 or k141_39_74

18. 3R  3 Hydroxyacyl CoANADP oxidoreductase, EC 1.1.1.36
   3-Oxotetradecanoyl-CoA + H+ + NADPH <=> (R)-3-hydroxytetradecanoyl-coa + NADP+  (cytosol)
   Genes: k141_51_76

19. R hydroxy acyl CoA thioesterase  C140
   (R)-3-hydroxytetradecanoyl-coa + H2O => 3 Hydroxytetradecanoic acid + CoA + H+  (cytosol)

20. R 3 Hydroxyacid Acyl CoA Synthetase  C140
   3 Hydroxytetradecanoic acid + ATP + CoA => (R)-3-hydroxytetradecanoyl-coa + AMP + Diphosphate  (cytosol)
   Genes: k141_101_73 or k141_39_74

21. R  Hydroxyacyl CoANADP oxidoreductase
   3 oxo 5Z tetradecenyl CoA + H+ + NADPH <=> 3 hydroxy 5Z tetradecenyl CoA + NADP+  (cytosol)
   Genes: k141_51_76

22. R hydroxy acyl CoA thioesterase  C141
   3 hydroxy 5Z tetradecenyl CoA + H2O => 3 hydroxy 5Z tetradecenic acid + CoA + H+  (cytosol)

23. R 3 Hydroxyacid Acyl CoA Synthetase  C141
   3 hydroxy 5Z tetradecenic acid + ATP + CoA => 3 hydroxy 5Z tetradecenyl CoA + AMP + Diphosphate  (cytosol)
   Genes: k141_101_73 or k141_39_74

24. R  Hydroxyacyl CoANADP oxidoreductase
   3 oxo 7Z tetradecenyl CoA + H+ + NADPH <=> (R)-3-hydroxy-cis-myristol-7-eoyl-CoA + NADP+  (cytosol)
   Genes: k141_51_76

25. R hydroxy acyl CoA thioesterase  C141
   (R)-3-hydroxy-cis-myristol-7-eoyl-CoA + H2O => 3 hydroxy cis myristol 7 en + CoA + H+  (cytosol)

26. R 3 Hydroxyacid Acyl CoA Synthetase  C141
   3 hydroxy cis myristol 7 en + ATP + CoA => (R)-3-hydroxy-cis-myristol-7-eoyl-CoA + AMP + Diphosphate  (cytosol)
   Genes: k141_101_73 or k141_39_74

27. R  Hydroxyacyl CoANADP oxidoreductase
   3 oxo 5Z 8Z tetradec dienyl CoA + H+ + NADPH <=> 3 hydroxy 5Z 8Z tetradecedienyl CoA + NADP+  (cytosol)
   Genes: k141_51_76

28. R hydroxy acyl CoA thioesterase  C142
   3 hydroxy 5Z 8Z tetradecedienyl CoA + H2O => 3 hydroxy 5Z 8Z tetradecedienic acid + CoA + H+  (cytosol)

29. R 3 Hydroxyacid Acyl CoA Synthetase  C142
   3 hydroxy 5Z 8Z tetradecedienic acid + ATP + CoA => 3 hydroxy 5Z 8Z tetradecedienyl CoA + AMP + Diphosphate  (cytosol)
   Genes: k141_101_73 or k141_39_74

30. 3R  3 Hydroxyacyl CoANADP oxidoreductase, EC 1.1.1.36
   3-Oxohexanoyl-CoA + H+ + NADPH <=> (R)-Hydroxyhexanoyl-CoA + NADP+  (cytosol)
   Genes: k141_51_76

31. R hydroxy acyl CoA thioesterase  C60
   (R)-Hydroxyhexanoyl-CoA + H2O => 3 hydroxyhexanoic acid + CoA + H+  (cytosol)

32. R 3 Hydroxyacid Acyl CoA Synthetase  C60
   3 hydroxyhexanoic acid + ATP + CoA => (R)-Hydroxyhexanoyl-CoA + AMP + Diphosphate  (cytosol)
   Genes: k141_101_73 or k141_39_74

33. 3R  3 Hydroxyacyl CoANADP oxidoreductase
   3 oxoheptanoyl CoA + H+ + NADPH <=> 3 Hydroxyheptanoyl CoA + NADP+  (cytosol)
   Genes: k141_51_76

34. R hydroxy acyl CoA thioesterase  C70
   3 Hydroxyheptanoyl CoA + H2O => 3 hydroxyheptanoic acid + CoA + H+  (cytosol)

35. R 3 Hydroxyacid Acyl CoA Synthetase  C70
   3 hydroxyheptanoic acid + ATP + CoA => 3 Hydroxyheptanoyl CoA + AMP + Diphosphate  (cytosol)
   Genes: k141_101_73 or k141_39_74

36. 3R  3 Hydroxyacyl CoANADP oxidoreductase
   3 Oxononanoyl CoA + H+ + NADPH <=> 3 Hydroxynonanoyl CoA + NADP+  (cytosol)
   Genes: k141_51_76

37. R hydroxy acyl CoA thioesterase  C90
   3 Hydroxynonanoyl CoA + H2O => 3 hydroxynonanoic acid + CoA + H+  (cytosol)

38. R 3 Hydroxyacid Acyl CoA Synthetase  C90
   3 hydroxynonanoic acid + ATP + CoA => 3 Hydroxynonanoyl CoA + AMP + Diphosphate  (cytosol)
   Genes: k141_101_73 or k141_39_74

39. R  Hydroxyacyl CoANADP oxidoreductase
   3 Oxophenyldecanoyl CoA + H+ + NADPH <=> 3 Hydroxyphenyldecanoyl CoA + NADP+  (cytosol)
   Genes: k141_51_76

40. R hydroxy phenyl acyl CoA thioesterase  Phenyl C100
   3 Hydroxyphenyldecanoyl CoA + H2O => 3 Hydroxy 10 phenyldecanoic acid + CoA + H+  (cytosol)

41. R 3 Hydroxyacid Acyl CoA Synthetase  Phenyl C100
   3 Hydroxy 10 phenyldecanoic acid + ATP + CoA => 3 Hydroxyphenyldecanoyl CoA + AMP + Diphosphate  (cytosol)
   Genes: k141_101_73

42. R  Hydroxyacyl CoANADP oxidoreductase
   3 Oxophenylbutanoyl CoA + H+ + NADPH <=> 3 Hydroxyphenylbutanoyl CoA + NADP+  (cytosol)
   Genes: k141_51_76

43. R hydroxy phenyl acyl CoA thioesterase  Phenyl C40
   3 Hydroxyphenylbutanoyl CoA + H2O => 3 Hydroxyphenylbutanoic acid + CoA + H+  (cytosol)

44. R 3 Hydroxyacid Acyl CoA Synthetase  Phenyl C40
   3 Hydroxyphenylbutanoic acid + ATP + CoA => 3 Hydroxyphenylbutanoyl CoA + AMP + Diphosphate  (cytosol)
   Genes: k141_101_73

45. R  Hydroxyacyl CoANADP oxidoreductase
   3 Oxophenylpentanoyl CoA + H+ + NADPH <=> 3 Hydroxyphenylpentanoyl CoA + NADP+  (cytosol)
   Genes: k141_51_76

46. R hydroxy phenyl acyl CoA thioesterase  Phenyl C50
   3 Hydroxyphenylpentanoyl CoA + H2O => 3 Hydroxy 5 phenylpentanoic acic + CoA + H+  (cytosol)

47. R 3 Hydroxyacid Acyl CoA Synthetase  Phenyl C50
   3 Hydroxy 5 phenylpentanoic acic + ATP + CoA => 3 Hydroxyphenylpentanoyl CoA + AMP + Diphosphate  (cytosol)
   Genes: k141_101_73

48. R  Hydroxyacyl CoANADP oxidoreductase
   3 Oxophenylhexanoyl CoA + H+ + NADPH <=> 3 Hydroxyphenylhexanoyl CoA + NADP+  (cytosol)
   Genes: k141_51_76

49. R hydroxy phenyl acyl CoA thioesterase  Phenyl C60
   3 Hydroxyphenylhexanoyl CoA + H2O => 3 Hydroxy 6 phenylhexanoic acid + CoA + H+  (cytosol)

50. R 3 Hydroxyacid Acyl CoA Synthetase  Phenyl C60
   3 Hydroxy 6 phenylhexanoic acid + ATP + CoA => 3 Hydroxyphenylhexanoyl CoA + AMP + Diphosphate  (cytosol)
   Genes: k141_101_73

51. R  Hydroxyacyl CoANADP oxidoreductase
   3 Oxophenylheptanoyl CoA + H+ + NADPH <=> 3 Hydroxyphenylheptanoyl CoA + NADP+  (cytosol)
   Genes: k141_51_76

52. R hydroxy phenyl acyl CoA thioesterase  Phenyl C70
   3 Hydroxyphenylheptanoyl CoA + H2O => 3 Hydroxy 7 phenylheptanoic acid + CoA + H+  (cytosol)

53. R 3 Hydroxyacid Acyl CoA Synthetase  Phenyl C70
   3 Hydroxy 7 phenylheptanoic acid + ATP + CoA => 3 Hydroxyphenylheptanoyl CoA + AMP + Diphosphate  (cytosol)
   Genes: k141_101_73

54. R  Hydroxyacyl CoANADP oxidoreductase
   3 Oxophenyloctanoyl CoA + H+ + NADPH <=> 3 Hydroxyphenyloctanoyl CoA + NADP+  (cytosol)
   Genes: k141_51_76

55. R hydroxy phenyl acyl CoA thioesterase  Phenyl C80
   3 Hydroxyphenyloctanoyl CoA + H2O => 3 Hydroxy 8 phenyloctanoic acid + CoA + H+  (cytosol)

56. R 3 Hydroxyacid Acyl CoA Synthetase  Phenyl C80
   3 Hydroxy 8 phenyloctanoic acid + ATP + CoA => 3 Hydroxyphenyloctanoyl CoA + AMP + Diphosphate  (cytosol)
   Genes: k141_101_73

57. R  Hydroxyacyl CoANADP oxidoreductase
   3 Oxophenylnonanoyl CoA + H+ + NADPH <=> 3 Hydroxyphenylnonanoyl CoA + NADP+  (cytosol)
   Genes: k141_51_76

58. R hydroxy phenyl acyl CoA thioesterase  Phenyl C90
   3 Hydroxyphenylnonanoyl CoA + H2O => 3 Hydroxy 9 phenylnonanoic acid + CoA + H+  (cytosol)

59. R 3 Hydroxyacid Acyl CoA Synthetase  Phenyl C90
   3 Hydroxy 9 phenylnonanoic acid + ATP + CoA => 3 Hydroxyphenylnonanoyl CoA + AMP + Diphosphate  (cytosol)
   Genes: k141_101_73

60. R  Hydroxyacyl CoANADP oxidoreductase
   3 Oxo 6 acetylthiohexanoyl CoA + H+ + NADPH <=> 3 Hydroxy 6 acetylthiohexanoyl CoA + NADP+  (cytosol)
   Genes: k141_51_76

61. R hydroxy acetylthio acyl CoA thioesterase  Acetylthio C60
   3 Hydroxy 6 acetylthiohexanoyl CoA + H2O => 3 Hydroxy 6acetylthiohexanoic acid + CoA + H+  (cytosol)

62. R 3 Hydroxyacid Acyl CoA Synthetase  Acetylthio C60
   3 Hydroxy 6acetylthiohexanoic acid + ATP + CoA => 3 Hydroxy 6 acetylthiohexanoyl CoA + AMP + Diphosphate  (cytosol)
   Genes: k141_101_73

63. R 3 Hydroxyacid Acyl CoA Synthetase  C101
   3 Hydroxy 4Z decenic acid + ATP + CoA => 3 Hydroxy 4Z decenoyl CoA + AMP + Diphosphate  (cytosol)
   Genes: k141_101_73 or k141_39_74

64. R hydroxy phenyl acyl CoA thioesterase  C101
   3 Hydroxy 4Z decenoyl CoA + H2O => 3 Hydroxy 4Z decenic acid + CoA + H+  (cytosol)

65. R 3 Hydroxyacid Acyl CoA Synthetase  C160
   3 Hydroxyhexadecanoic acid + ATP + CoA => 3 Hydroxyhexadecanoyl CoA + AMP + Diphosphate  (cytosol)
   Genes: k141_101_73 or k141_39_74

66. R hydroxy acyl CoA thioesterase  C160
   3 Hydroxyhexadecanoyl CoA + H2O => 3 Hydroxyhexadecanoic acid + CoA + H+  (cytosol)

67. R 3 Hydroxyacid Acyl CoA Synthetase  C50
   3 Hydroxypentanoic acid + ATP + CoA => 3 Hydroxpypentoyl CoA + AMP + Diphosphate  (cytosol)
   Genes: k141_101_73 or k141_39_74

68. R hydroxy acyl CoA thioesterase  C50
   3 Hydroxpypentoyl CoA + H2O => 3 Hydroxypentanoic acid + CoA + H+  (cytosol)

69. R 3 Hydroxyacid Acyl CoA Synthetase  Acetylthio C40
   3 Hydroxy 4 acetylthiobutanoic acid + ATP + CoA => 3 Hydroxy 4 acetylthiobutanyl CoA + AMP + Diphosphate  (cytosol)
   Genes: k141_101_73

70. R hydroxy acetylthio acyl CoA thioesterase  Acetylthio C40
   3 Hydroxy 4 acetylthiobutanyl CoA + H2O => 3 Hydroxy 4 acetylthiobutanoic acid + CoA + H+  (cytosol)